SRR9220573.asm1 (Gibbons-Lab/2021_microbiome_course_data): Energy Metabolism
Organism: an organism or community that the file does not name
5 reactions and 13 genes.
The model file names no subsystems; reactions are grouped by the subsystem or pathway that their identifiers have in BiGG, VMH, KEGG or MetaCyc, so a group may be only a fragment of its pathway.

1. Cytochrome-c oxidase (2 protons translocated) periplasm, EC 1.9.3.1
   2 Ferrocytochrome C [cytosol] + 4 H+ [cytosol] + 0.5 O2 [cytosol] => 2 Ferricytochrome c [cytosol] + H2O [cytosol] + 2 H+ [periplasm]
   Genes: k141_21_227 and k141_21_228

2. Menaquinone cytochrome oxidoreductase (periplasmic) 3 proton translocated / 2e-
   2 Ferricytochrome c [cytosol] + H+ [cytosol] + Menaquinol 8 [cytosol] => 2 Ferrocytochrome C [cytosol] + 3 H+ [periplasm] + Menaquinone 8 [cytosol]
   Genes: k141_20_237 or k141_24_104

3. Menaquinone:FAD oxidoreductase
   Flavin adenine dinucleotide reduced + Menaquinone 8 => Flavin adenine dinucleotide oxidized + Menaquinol 8  (cytosol)
   Genes: k141_32_156 or k141_9_126 or k141_9_127

4. Formate Dehydrogenase (menaquinone-8) (periplasm) 2 protons, EC 1.2.2.1
   Formate [periplasm] + 3 H+ [cytosol] + Menaquinone 8 [cytosol] => CO2 [periplasm] + 2 H+ [periplasm] + Menaquinol 8 [cytosol]
   Genes: k141_13_67 and k141_24_105

5. Hydrogenase (menaquinone8: 2 protons)
   Hydrogen [cytosol] + 2 H+ [cytosol] + Menaquinone 8 [cytosol] => 2 H+ [extracellular space] + Menaquinol 8 [cytosol]
   Genes: k141_16_379 and k141_16_380 and k141_16_398 and k141_32_271